Path2Models BMID000000142225: Pantothenate and CoA biosynthesis
Organism: Listeria monocytogenes serotype 4b str. LL195
19 reactions and 18 genes.
The model assigns no subsystems; reactions are grouped by the KEGG pathway of their KEGG reaction, so a group may be only a fragment of its pathway. Arrows are two-way because the pipeline did not curate directions.

1. pyruvate:pyruvate acetaldehydetransferase (decarboxylating), EC 2.2.1.6, 4.1.3.18
   H(+) + 2 pyruvate <=> CO(2) + 2-acetyllactate  (intracellular)
   Genes: BN389_20020 or BN389_20030 or BN389_20250

2. 2,3-Dihydroxy-3-methylbutanoate:NADP+ oxidoreductase (isomerizing), EC 1.1.1.86
   H(+) + 2-acetyllactate + NADPH <=> NADP(+) + 2,3-dihydroxy-3-methylbutanoate  (intracellular)
   Genes: BN389_20040

3. 2,3-Dihydroxy-3-methylbutanoate hydro-lyase, EC 4.2.1.9
   2,3-dihydroxy-3-methylbutanoate <=> H2O + 3-methyl-2-oxobutanoate  (intracellular)
   Genes: BN389_20010

4. L-Valine:2-oxoglutarate aminotransferase, EC 2.6.1.42, 2.6.1.6
   3-methyl-2-oxobutanoate + L-glutamate <=> L-valine zwitterion + 2-oxoglutarate  (intracellular)
   Genes: BN389_10090

5. 5,10-Methylenetetrahydrofolate:3-methyl-2-oxobutanoate hydroxymethyltransferase, EC 2.1.2.11
   (6R)-5,10-methylenetetrahydrofolate + H2O + 3-methyl-2-oxobutanoate <=> (6S)-5,6,7,8-tetrahydrofolate + 2-dehydropantoate  (intracellular)
   Genes: BN389_19270

6. (R)-Pantoate:NADP+ 2-oxidoreductase, EC 1.1.1.169
   H(+) + NADPH + 2-dehydropantoate <=> NADP(+) + (R)-pantoate  (intracellular)
   Genes: BN389_20730

7. (R)-Pantoate:beta-alanine ligase (AMP-forming), EC 6.3.2.1
   H(+) + diphosphate(3-) + AMP + (R)-pantothenate <=> beta-alanine zwitterion + ATP + (R)-pantoate  (intracellular)
   Genes: BN389_19260

8. L-aspartate 1-carboxy-lyase (beta-alanine-forming), EC 4.1.1.11, 4.1.1.15
   H(+) + L-aspartate(1-) <=> CO(2) + beta-alanine zwitterion  (intracellular)
   Genes: BN389_23290 or BN389_23960 or BN389_19250

9. Pantothenate amidohydrolase, EC 3.5.1.22
   H2O + (R)-pantothenate <=> beta-alanine zwitterion + (R)-pantoate  (intracellular)
   Genes: BN389_19260

10. N-[(R)-4'-Phosphopantothenoyl]-L-cysteine carboxy-lyase, EC 4.1.1.36
   H(+) + N-[(R)-4-phosphonatopantothenoyl]-L-cysteinate <=> CO(2) + D-pantetheine 4'-phosphate  (intracellular)
   Genes: BN389_18500

11. ATP:pantothenate 4'-phosphotransferase, EC 2.7.1.33, 2.7.1.34
   H(+) + D-pantetheine 4'-phosphate + ADP <=> pantetheine + ATP  (intracellular)
   Genes: BN389_02350 or BN389_09530

12. ATP:pantetheine-4'-phosphate adenylyltransferase, EC 2.7.7.3
   H(+) + ATP + D-pantetheine 4'-phosphate <=> diphosphate(3-) + 3'-dephospho-CoA(2-)  (intracellular)
   Genes: BN389_20800

13. ATP:dephospho-CoA 3'-phosphotransferase, EC 2.7.1.24
   H(+) + CoA + ADP <=> ATP + 3'-dephospho-CoA(2-)  (intracellular)
   Genes: BN389_15880

14. Dephospho-CoA nucleotidohydrolase, EC 3.6.1.9
   H2O + 3'-dephospho-CoA(2-) <=> 2 H(+) + AMP + D-pantetheine 4'-phosphate  (intracellular)
   Genes: BN389_20800

15. (R)-4'-Phosphopantothenate:L-cysteine ligase, EC 6.3.2.5
   H(+) + diphosphate(3-) + AMP + N-[(R)-4-phosphonatopantothenoyl]-L-cysteinate <=> ATP + (R)-4'-phosphopantothenate + L-cysteine zwitterion  (intracellular)
   Genes: BN389_18500

16. (R)-4'-Phosphopantothenate:L-cysteine ligase, EC 6.3.2.5
   (R)-4'-phosphopantothenate + L-cysteine zwitterion + CTP(3-) <=> H(+) + diphosphate(3-) + CMP + N-[(R)-4-phosphonatopantothenoyl]-L-cysteinate  (intracellular)
   Genes: BN389_18500

17. ATP:pantothenate 4'-phosphotransferase, EC 2.7.1.33
   H(+) + N-[(R)-4-phosphonatopantothenoyl]-L-cysteinate + ADP <=> ATP + N-[(R)-pantothenoyl]-L-cysteinate  (intracellular)
   Genes: BN389_02350 or BN389_09530

18. ATP:pantothenate 4'-phosphotransferase, EC 2.7.1.33
   H(+) + (R)-4'-phosphopantothenate + ADP <=> ATP + (R)-pantothenate  (intracellular)
   Genes: BN389_02350 or BN389_09530

19. CoA:apo-[acyl-carrier-protein] pantetheinephosphotransferase, EC 2.7.8.-, 2.7.8.7
   CoA + apo-[acyl-carrier protein] <=> adenosine 3',5'-bisphosphate + holo-[acyl-carrier protein]  (intracellular)
   Genes: BN389_09140

Genes: BN389_10090, BN389_20010, BN389_20020, BN389_20030, BN389_20250, BN389_19260, BN389_23290, BN389_23960, BN389_19250, BN389_15880, BN389_09140, BN389_02350, BN389_09530, BN389_18500, BN389_20730, BN389_19270, BN389_20040, BN389_20800